One subsystem of PlantCoreMetabolism v1.3.0 (Toepfer-Lab/Anatomical_Constraints_C4), a genome-scale metabolic model of an organism or community that the file does not name: 5 reactions.

reaction | equation | compartment | EC | gene rule | PMID
GLUTAMINESYN-RXN:Glutamate--ammonia ligase | 0.65 ATP + NH3 + L-Glutamate + 0.35 aATP => L-Glutamine + 0.55 H+ + 0.7 Pi + 0.3 aPi + 0.5 ADP + 0.5 aADP | cytoplasm | 6.3.1.2 | - | -
GLUTAMINESYN-RXN:Glutamate--ammonia ligase | 0.1 aATP + L-Glutamate + 0.9 ATP + NH3 => Pi + 0.9 H+ + 0.2 aADP + L-Glutamine + 0.8 ADP | mitochondrion | 6.3.1.2 | - | -
GLUTAMATE-SYNTHASE-FERREDOXIN-RXN:Glutamate synthase (ferredoxin) | 2-KETOGLUTARATE + 2 H+ + L-Glutamine + 2 Reduced_ferredoxins => 2 Oxidized_ferredoxins + 2 L-Glutamate | plastid | 1.4.7.1 | - | -
GLUTAMINESYN-RXN:Glutamate--ammonia ligase | NH3 + 0.9 ATP + 0.1 aATP + L-Glutamate => 0.8 ADP + 0.9 H+ + Pi + 0.2 aADP + L-Glutamine | plastid | 6.3.1.2 | - | -
GLUTAMATE-SYNTHASE-NADH-RXN:NIL | 2-KETOGLUTARATE + H+ + NADH + L-Glutamine => NAD + 2 L-Glutamate | plastid | 1.4.1.14 | - | -

Subsystem: ammoniaassimilationcycleII